Pathway: Selenocompound metabolism - Streptococcus suis BM407 (serotype 2)
KEGG pathway ssb00450
Organism: Streptococcus suis BM407 (serotype 2) (Prokaryotes > Bacteria > Bacilli > Streptococcus)
The steps and any description are KEGG's general ones. This genome's genes are matched to them by orthology.
Only part of this genome's gene assignments is listed here.
Class: Metabolism > Metabolism of other amino acids

## Reactions
- L-Selenocysteine => L-Alanine + Hydrogen selenide. L-Selenocysteine + Reduced acceptor <=> Hydrogen selenide + L-Alanine + Acceptor (R03599, EC 4.4.1.16). Catalysed by cysteine desulfurase / selenocysteine lyase: csdB (SSUBM407_1741).
- L-Selenocysteine => L-Selenocystathionine. O-Phosphorylhomoserine + L-Selenocysteine <=> L-Selenocystathionine + Orthophosphate (R04944, EC 2.5.1.48). Catalysed by cystathionine gamma-synthase: SSUBM407_1453.
- L-Selenocystathionine => Selenohomocysteine. L-Selenocystathionine + H2O <=> Selenohomocysteine + Ammonia + Pyruvate (R04941, EC 4.4.1.13). Catalysed by cysteine-S-conjugate beta-lyase: SSUBM407_1452.
- Selenohomocysteine => L-Selenomethionine. Selenohomocysteine + 5-Methyltetrahydropteroyltri-L-glutamate <=> L-Selenomethionine + Tetrahydropteroyltri-L-glutamate (R09365, EC 2.1.1.14). Catalysed by 5-methyltetrahydropteroyltriglutamate--homocysteine methyltransferase: metE (SSUBM407_1653).
- L-Selenomethionine => Selenomethionyl-tRNA(Met). ATP + L-Selenomethionine + tRNA(Met) <=> AMP + Diphosphate + Selenomethionyl-tRNA(Met) (R04773, EC 6.1.1.10). Catalysed by methionyl-tRNA synthetase: metG (SSUBM407_0705).
- L-Selenocysteine => L-Selenocystathionine. O-Succinyl-L-homoserine + L-Selenocysteine <=> L-Selenocystathionine + Succinate (R04946, EC 2.5.1.48). Catalysed by cystathionine gamma-synthase: SSUBM407_1453.
- Selenite => Hydrogen selenide. Hydrogen selenide + 3 NADP+ + 3 H2O <=> Selenite + 3 NADPH + 5 H+ (R03596, EC 1.8.1.9). Catalysed by thioredoxin reductase (NADPH): SSUBM407_1617.
- Methylselenic acid => Methaneselenol. 2 NADPH + 2 H+ + Methylselenic acid <=> 2 NADP+ + 2 H2O + Methaneselenol (R09372, EC 1.8.1.9). Catalysed by thioredoxin reductase (NADPH): SSUBM407_1617.
